Valine, leucine and isoleucine biosynthesis in Staphylococcus epidermidis RP62A
Subsystem of 176279.9 (emmamglass/PATHGENN), a genome-scale metabolic model of Staphylococcus epidermidis RP62A. It holds 16 reactions and 9 genes.
The model file names no subsystems; reactions are grouped by the subsystem or pathway that their identifiers have in BiGG, VMH, KEGG or MetaCyc, so a group may be only a fragment of its pathway.
Identifiers like ser:SERP1668 are KEGG genes, often of other species, which seem to stand in for this genome's matching genes.

1. (R)-2,3-Dihydroxy-3-methylbutanoate:NADP+ oxidoreductase, EC 1.1.1.86
   NADP + 2,3-Dihydroxy-isovalerate <=> NADPH + H+ + 2-Oxo-3-hydroxyisovalerate  (cytosol)
   Genes: ser:SERP1668

2. (S)-2-Acetolactate methylmutase, EC 1.1.1.86, 5.4.99.3
   (2S)-2-hydroxy-2-methyl-3-oxobutanoate <=> 2-Oxo-3-hydroxyisovalerate  (cytosol)
   Genes: ser:SERP1668

3. (R)-2,3-Dihydroxy-3-methylpentanoate:NADP+ oxidoreductase, EC 1.1.1.86
   2,3-Dihydroxy-3-methylvalerate + NADP <=> NADPH + H+ + (R)-3-Hydroxy-3-methyl-2-oxopentanoate  (cytosol)
   Genes: ser:SERP1668

4. (S)-2-Aceto-2-hydroxybutanoate:NADP+ oxidoreductase (isomerizing), EC 1.1.1.86, 5.4.99.3
   2-Aceto-2-hydroxybutanoate <=> (R)-3-Hydroxy-3-methyl-2-oxopentanoate  (cytosol)
   Genes: ser:SERP1668

5. (2R,3S)-3-isopropylmalate:NAD+ oxidoreductase, EC 1.1.1.85
   3-Isopropylmalate + NAD <=> 2-isopropyl-3-oxosuccinate + NADH + H+  (cytosol)
   Genes: ser:SERP1670

6. (S)-2-acetolactate pyruvate-lyase (carboxylating), EC 2.2.1.6, 4.1.3.18
   2 Pyruvate + H+ => CO2 + (2S)-2-hydroxy-2-methyl-3-oxobutanoate  (cytosol)
   Genes: ser:SERP1667 or ser:SERP2155 or sep:SE1655

7. (R)-2,3-Dihydroxy-3-methylbutanoate:NADP+ oxidoreductase (isomerizing), EC 1.1.1.86
   (2S)-2-hydroxy-2-methyl-3-oxobutanoate + NADPH + H+ <=> (2R)-2,3-dihydroxy-3-methylbutanoate + NADP  (cytosol)
   Genes: ser:SERP1668

8. (R)-2,3-Dihydroxy-3-methylbutanoate hydro-lyase, EC 4.2.1.9
   (2R)-2,3-dihydroxy-3-methylbutanoate => H2O + 3-Methyl-2-oxobutanoate  (cytosol)
   Genes: ser:SERP1665

9. 2-Isopropylmalate Synthase, EC 2.3.3.13, 4.1.3.12
   H2O + Acetyl-CoA + 3-Methyl-2-oxobutanoate => 2-Isopropylmalate + CoA + H+  (cytosol)
   Genes: ser:SERP1669

10. Isopropylmalate Isomerase, EC 4.2.1.33
   2-Isopropylmalate <=> H2O + 2-Isopropylmaleate  (cytosol)
   Genes: ser:SERP1672 or ser:SERP1671

11. Isopropylmalate Isomerase, EC 4.2.1.33
   3-Isopropylmalate <=> 2-Isopropylmaleate + H2O  (cytosol)
   Genes: ser:SERP1672 or ser:SERP1671

12. Dihydroxy-Acid Dehydratase, EC 4.2.1.9
   2,3-Dihydroxy-3-methylvalerate => H2O + 3MOP  (cytosol)
   Genes: ser:SERP1665

13. (R)-2-Methylmalate Hydro-Lyase, EC 4.2.1.35
   D-Citramalate <=> H2O + Citraconate  (cytosol)
   Genes: ser:SERP1672 or ser:SERP1671

14. 2-methylmaleate hydratase
   Citraconate + H2O <=> D-erythro-3-Methylmalate  (cytosol)
   Genes: ser:SERP1672 or ser:SERP1671

15. (2R,3S)-3-methylmalate:NAD+ oxidoreductase, EC 1.1.1.85
   D-erythro-3-Methylmalate + NAD => NADH + CO2 + 2-Oxobutyrate  (cytosol)
   Genes: ser:SERP1670

16. Acetolactate Synthase, EC 2.2.1.6
   Pyruvate + H+ + 2-Oxobutyrate <=> CO2 + 2-Aceto-2-hydroxybutanoate  (cytosol)
   Genes: ser:SERP1667 or ser:SERP2155 or sep:SE1655

Genes: ser:SERP1668, ser:SERP1670, ser:SERP1669, ser:SERP1667, ser:SERP2155, sep:SE1655, ser:SERP1665, ser:SERP1672, ser:SERP1671